A KEGG organism pathway
Organism: Podarcis muralis (common wall lizard) (Eukaryotes > Animals > Reptiles > Squamata) (part 10 of 13)
Derived from the reference map by orthology, which does not show that the pathway is active here.

Further reactions
- Biotin <=> Biotinyl-5'-AMP. ATP + Biotin <=> Diphosphate + Biotinyl-5'-AMP (R01074, EC 6.3.4.10, 6.3.4.11, 6.3.4.15, 6.3.4.9). Catalysed by biotin---protein ligase: HLCS (114596081).
- Biotinyl-5'-AMP <=> Holo-[carboxylase]. Biotinyl-5'-AMP + Apo-[carboxylase] <=> AMP + Holo-[carboxylase] (R05145, EC 6.3.4.10, 6.3.4.11, 6.3.4.15, 6.3.4.9). Catalysed by biotin---protein ligase: HLCS.
- HCO3- <=> CO2. HCO3- + H+ <=> CO2 + H2O (R10092, EC 4.2.1.1). Catalysed by carbonic anhydrase: CA12 (114584498), 114586839, CA14 (114587027), 114600459, 114600460, CA8 (114600579), CA5A (114602117), CA6 (114602487), CA7 (114602919), CA9 (114606211); carbonic anhydrase 2: CA2 (114600457); carbonic anhydrase 4: 114583713, 114583714, 114583718, CA4 (114585642).
- Starch <=> alpha-D-Glucose. Starch + H2O <=> D-Glucose + Starch (R01790, EC 3.2.1.3). Catalysed by maltase-glucoamylase: SI.
- Starch <=> Dextrin. Starch <=> Dextrin + Maltose (R02112, EC 3.2.1.1). Catalysed by alpha-amylase: 114598691, 114598692.
- Maltodextrin <=> Maltose. Maltodextrin + H2O <=> Maltose (R11262, EC 3.2.1.1). Catalysed by alpha-amylase: 114598691, 114598692.
- Maltose <=> D-Glucose. Maltose + H2O <=> 2 D-Glucose (R00028, EC 3.2.1.20). Catalysed by maltase-glucoamylase: SI; lysosomal alpha-glucosidase: 114583983, GAA; neutral alpha-glucosidase C: GANC.
- S-Adenosyl-L-homocysteine <=> S-Adenosyl-L-methionine. S-Adenosyl-L-methionine + Glycine <=> S-Adenosyl-L-homocysteine + Sarcosine (R00367, EC 2.1.1.20). Catalysed by glycine N-methyltransferase: GNMT (114594784).
- 6-Pyruvoyltetrahydropterin <=> 6-Lactoyl-5,6,7,8-tetrahydropterin. 6-Lactoyl-5,6,7,8-tetrahydropterin + NADP+ <=> 6-Pyruvoyltetrahydropterin + NADPH + H+ (R04285, EC 1.1.1.184, 1.1.1.21). Catalysed by aldehyde reductase: 114605229; carbonyl reductase 1: 114596075, 114596076.
- 6-Lactoyl-5,6,7,8-tetrahydropterin <=> Tetrahydrobiopterin. Tetrahydrobiopterin + NADP+ <=> 6-Lactoyl-5,6,7,8-tetrahydropterin + NADPH + H+ (R01813, EC 1.1.1.153). Catalysed by sepiapterin reductase: SPR.
- Tetrahydrobiopterin <=> Dihydrobiopterin. Dihydrobiopterin + NADH + H+ <=> Tetrahydrobiopterin + NAD+ (R01793, EC 1.5.1.34). Catalysed by dihydropteridine reductase: QDPR (114604230), 114604587.
- 7,8-Dihydrobiopterin <=> Sepiapterin. 7,8-Dihydrobiopterin + NADP+ <=> Sepiapterin + NADPH + H+ (R02975, EC 1.1.1.153, 1.1.1.184). Catalysed by sepiapterin reductase: SPR; carbonyl reductase 1: 114596075, 114596076.
- Tetrahydrobiopterin <=> Dihydrobiopterin. Dihydrobiopterin + NADPH + H+ <=> Tetrahydrobiopterin + NADP+ (R01794, EC 1.5.1.34). Catalysed by dihydropteridine reductase: QDPR, 114604587.
- Tetrahydrobiopterin <=> 4a-Hydroxytetrahydrobiopterin. L-Phenylalanine + Tetrahydrobiopterin + Oxygen <=> L-Tyrosine + 4a-Hydroxytetrahydrobiopterin (R07211, EC 1.14.16.1). Catalysed by phenylalanine-4-hydroxylase: PAH.
- 4a-Hydroxytetrahydrobiopterin <=> Dihydrobiopterin. 4a-Hydroxytetrahydrobiopterin <=> Dihydrobiopterin + H2O (R04734, EC 4.2.1.96). Catalysed by 4a-hydroxytetrahydrobiopterin dehydratase: PCBD2 (114591282), PCBD1 (114597230).
- Tetrahydrobiopterin <=> 4a-Hydroxytetrahydrobiopterin. L-Tyrosine + Tetrahydrobiopterin + Oxygen <=> 3,4-Dihydroxy-L-phenylalanine + 4a-Hydroxytetrahydrobiopterin (R07212, EC 1.14.16.2). Catalysed by tyrosine 3-monooxygenase: TH, 114605512.
- Tetrahydrobiopterin <=> 4a-Hydroxytetrahydrobiopterin. L-Tryptophan + Tetrahydrobiopterin + Oxygen <=> 5-Hydroxy-L-tryptophan + 4a-Hydroxytetrahydrobiopterin (R07213, EC 1.14.16.4). Catalysed by tryptophan 5-monooxygenase: TPH1, TPH2.
- Tetrahydrobiopterin <=> 6-(1'-Hydroxy-2'-oxopropyl)-tetrahydropterin. Tetrahydrobiopterin + NADP+ <=> 6-(1'-Hydroxy-2'-oxopropyl)-tetrahydropterin + NADPH + H+ (R11764, EC 1.1.1.21). Catalysed by aldehyde reductase: 114605229.
- 6-(1'-Hydroxy-2'-oxopropyl)-tetrahydropterin <=> 6-Pyruvoyltetrahydropterin. 6-(1'-Hydroxy-2'-oxopropyl)-tetrahydropterin + NADP+ <=> 6-Pyruvoyltetrahydropterin + NADPH + H+ (R11763, EC 1.1.1.153, 1.1.1.213). Catalysed by sepiapterin reductase: SPR; aldo-keto reductase family 1 member C3: 114590236, 114604979, 114604980, 114604981, 114605230, 114605592.
- Naringenin <=> Naringenin 7-O-beta-D-glucoside. Naringenin 7-O-beta-D-glucoside + H2O <=> Naringenin + beta-D-Glucose (R13081, EC 3.2.1.21). Catalysed by beta-glucosidase: 114601627; beta-glucosidase: 114604044.
- N-Acetylneuraminate <=> N-Acetyl-D-mannosamine. N-Acetylneuraminate <=> N-Acetyl-D-mannosamine + Pyruvate (R01811, EC 4.1.3.3). Catalysed by N-acetylneuraminate lyase: NPL (114598507).
- Tyramine <=> 4-Hydroxyphenylacetaldehyde. Tyramine + H2O + Oxygen <=> 4-Hydroxyphenylacetaldehyde + Ammonia + Hydrogen peroxide (R02382, EC 1.4.3.21, 1.4.3.4). Catalysed by monoamine oxidase: MAOB, 114596153; primary-amine oxidase: 114581941, AOC2, 114598145.
- Very-long-chain acyl-CoA <=> Very-long-chain trans-2,3-dehydroacyl-CoA. Very-long-chain acyl-CoA + NADP+ <=> Very-long-chain trans-2,3-dehydroacyl-CoA + NADPH + H+ (R10828, EC 1.3.1.93). Catalysed by very-long-chain enoyl-CoA reductase: TECR (114590788), 114598728.
- 1,3-Diaminopropane <=> 3-Aminopropanal. 1,3-Diaminopropane + Oxygen + H2O <=> 3-Aminopropanal + Ammonia + Hydrogen peroxide (R03139, EC 1.4.3.21). Catalysed by primary-amine oxidase: 114581941, AOC2, 114598145.
- (S)-4-Hydroxymandelonitrile <=> Dhurrin. Dhurrin + H2O <=> (S)-4-Hydroxymandelonitrile + beta-D-Glucose (R10035, EC 3.2.1.21). Catalysed by beta-glucosidase: 114601627; beta-glucosidase: 114604044.
- Sphinganine <=> Sphinganine 1-phosphate. ATP + Sphinganine <=> ADP + Sphinganine 1-phosphate (R02976, EC 2.7.1.91). Catalysed by sphingosine kinase: SPHK2, SPHK1.
- Sphinganine 1-phosphate <=> Ethanolamine phosphate. Sphinganine 1-phosphate <=> Ethanolamine phosphate + Hexadecanal (R02464, EC 4.1.2.27). Catalysed by sphinganine-1-phosphate aldolase: SGPL1.
- Ethanolamine phosphate <=> Acetaldehyde. Ethanolamine phosphate + H2O <=> Acetaldehyde + Ammonia + Orthophosphate (R00748, EC 4.2.3.2). Catalysed by ethanolamine-phosphate phospho-lyase: ETNPPL (114604288).
- Sphinganine <=> Dihydroceramide. Dihydroceramide + H2O <=> Fatty acid + Sphinganine (R06518, EC 3.5.1.23). Catalysed by dihydroceramidase: ACER3 (114595560); acid ceramidase: ASAH1; neutral ceramidase: ASAH2.
- Sphinganine <=> Sphinganine 1-phosphate. Sphinganine 1-phosphate + H2O <=> Sphinganine + Orthophosphate (R06520, EC 3.1.3.4). Catalysed by phospholipid phosphatase: 114587688, PLPP3, PLPP1; sphingosine-1-phosphate phosphatase 1: SGPP1 (114603505); sphingosine-1-phosphate phosphotase 2: SGPP2 (114597792).
- Phytosphingosine <=> Phytoceramide. Phytoceramide + H2O <=> Fatty acid + Phytosphingosine (R06528, EC 3.5.1.23). Catalysed by acid ceramidase: ASAH1; neutral ceramidase: ASAH2.
- N-Acylsphingosine <=> Ceramide 1-phosphate. ATP + N-Acylsphingosine <=> ADP + Ceramide 1-phosphate (R01495, EC 2.7.1.138). Catalysed by ceramide kinase: 114587308, CERK (114605271).
- N-Acylsphingosine <=> Sphingosine. Acyl-CoA + Sphingosine <=> CoA + N-Acylsphingosine (R01496, EC 2.3.1.291, 2.3.1.297, 2.3.1.298, 2.3.1.299). Catalysed by sphingoid base N-stearoyltransferase: CERS1; sphingoid base N-palmitoyltransferase: CERS5, CERS6; very-long-chain ceramide synthase: CERS2, CERS4; very-long-chain ceramide synthase / ultra-long-chain ceramide synthase: 114584561.
- Sphingosine <=> Psychosine. UDP-alpha-D-galactose + Sphingosine <=> UDP + Psychosine (R01928, EC 2.4.1.47). Catalysed by ceramide galactosyltransferase: 114597016, UGT8, 114604507.
- Sphingosine <=> Sphingosine 1-phosphate. Sphingosine 1-phosphate + H2O <=> Sphingosine + Orthophosphate (R06521, EC 3.1.3.4). Catalysed by phospholipid phosphatase: 114587688, PLPP3, PLPP1; sphingosine-1-phosphate phosphatase 1: SGPP1; sphingosine-1-phosphate phosphotase 2: SGPP2.
- Sphingosine <=> Psychosine. Psychosine + H2O <=> D-Galactose + Sphingosine (R13179, EC 3.2.1.46). Catalysed by galactosylceramidase: GALC (114591297).
- N-Acylsphingosine <=> Glucosylceramide. Glucosylceramide + H2O <=> D-Glucose + N-Acylsphingosine (R01498, EC 3.2.1.45). Catalysed by glucosylceramidase: 114586752, 114586991, 114587099; non-lysosomal glucosylceramidase: GBA2 (114606917).
- N-Acylsphingosine <=> Sphingomyelin. Sphingomyelin + H2O <=> N-Acylsphingosine + Choline phosphate (R02541, EC 3.1.4.12). Catalysed by sphingomyelin phosphodiesterase: SMPD1 (114595163); sphingomyelin phosphodiesterase 2: SMPD2 (114599199); sphingomyelin phosphodiesterase 3: SMPD3 (114601920); sphingomyelin phosphodiesterase 4: SMPD4 (114586318); ectonucleotide pyrophosphatase/phosphodiesterase family member 7: 114584555, ENPP7 (114589064).
- N-Acylsphingosine <=> Galactosylceramide. Galactosylceramide + H2O <=> D-Galactose + N-Acylsphingosine (R03617, EC 3.2.1.46). Catalysed by galactosylceramidase: GALC.
- Galactosylceramide <=> GM4. Galactosylceramide + N-Acetylneuraminate <=> GM4 + H2O (R04018, EC 3.2.1.18). Catalysed by sialidase-2/3/4: 114592860, NEU3 (114595530), 114595531, 114595532, NEU4 (114597735).
- Galactosylceramide <=> Sulfatide. Sulfatide + H2O <=> Galactosylceramide + Sulfate (R04856, EC 3.1.6.8). Catalysed by arylsulfatase A: ARSA (114605436).
- N-Acylsphingosine <=> Ceramide 1-phosphate. Ceramide 1-phosphate + H2O <=> N-Acylsphingosine + Orthophosphate (R06522, EC 3.1.3.4). Catalysed by phospholipid phosphatase: 114587688, PLPP3, PLPP1; sphingosine-1-phosphate phosphatase 1: SGPP1; sphingosine-1-phosphate phosphotase 2: SGPP2.
- N-Acylsphingosine <=> Sphingomyelin. N-Acylsphingosine + Phosphatidylcholine <=> Sphingomyelin + 1,2-Diacyl-sn-glycerol (R08969, EC 2.7.8.27). Catalysed by sphingomyelin synthase / ceramide phosphoethanolamine synthase / phosphatidylethanolamine phospholipase C: SGMS1 (114597274), SGMS2 (114603949), 114603950.
- S-(Hydroxymethyl)glutathione <=> S-Formylglutathione. S-(Hydroxymethyl)glutathione + NAD+ <=> S-Formylglutathione + NADH + H+ (R06983, EC 1.1.1.284). Catalysed by S-(hydroxymethyl)glutathione dehydrogenase / alcohol dehydrogenase: 114603909.
- S-Formylglutathione <=> Formate. S-Formylglutathione + H2O <=> Formate + Glutathione (R00527, EC 3.1.2.12). Catalysed by S-formylglutathione hydrolase: ESD (114593619).
- (GlcNAc)2 (Man)5 (Asn)1 <=> (GlcNAc)3 (Man)5 (Asn)1. UDP-N-acetyl-D-glucosamine + G00012 <=> UDP + G00013 (R05983, EC 2.4.1.101). Catalysed by alpha-1,3-mannosyl-glycoprotein beta-1,2-N-acetylglucosaminyltransferase: MGAT1 (114588275).
- (GalNAc)2 (GlcA)1 (S)2 <=> DWA-2. G12336 + H2O <=> DWA-2 + N-Acetylgalactosamine 4-sulfate (R07825, EC 3.2.1.35). Catalysed by hyaluronoglucosaminidase: 114588622, HYAL3, HYAL1, HYAL2, 114591580, 114605520, 114605521.
- Molybdoenzyme molybdenum cofactor <=> Thio-molybdenum cofactor. Molybdoenzyme molybdenum cofactor + L-Cysteine + Reduced acceptor + H+ <=> Thio-molybdenum cofactor + L-Alanine + H2O + Acceptor (R11583, EC 2.8.1.9). Catalysed by molybdenum cofactor sulfurtransferase: MOCOS (114581985).
- Dopamine <=> 3,4-Dihydroxyphenylacetaldehyde. Dopamine + H2O + Oxygen <=> 3,4-Dihydroxyphenylacetaldehyde + Ammonia + Hydrogen peroxide (R04300, EC 1.4.3.21, 1.4.3.4). Catalysed by monoamine oxidase: MAOB, 114596153; primary-amine oxidase: 114581941, AOC2, 114598145.
- Dopamine <=> 3-Methoxytyramine. S-Adenosyl-L-methionine + Dopamine <=> S-Adenosyl-L-homocysteine + 3-Methoxytyramine (R04301, EC 2.1.1.6). Catalysed by catechol O-methyltransferase: COMT (114586245), 114595274.
- 3-Methoxytyramine <=> 3-Methoxy-4-hydroxyphenylacetaldehyde. 3-Methoxytyramine + H2O + Oxygen <=> 3-Methoxy-4-hydroxyphenylacetaldehyde + Hydrogen peroxide + Ammonia (R04890, EC 1.4.3.4). Catalysed by monoamine oxidase: MAOB, 114596153.
- 3-Methoxy-4-hydroxyphenylacetaldehyde <=> Homovanillate. 3-Methoxy-4-hydroxyphenylacetaldehyde + NAD+ + H2O <=> Homovanillate + NADH + H+ (R04888, EC 1.2.1.5). Catalysed by aldehyde dehydrogenase (NAD(P)+): ALDH3B1.
- Homovanillate <=> 3,4-Dihydroxyphenylacetate. S-Adenosyl-L-methionine + 3,4-Dihydroxyphenylacetate <=> S-Adenosyl-L-homocysteine + Homovanillate (R03304, EC 2.1.1.6). Catalysed by catechol O-methyltransferase: COMT, 114595274.
- 3-Methoxy-4-hydroxyphenylacetaldehyde <=> Homovanillate. 3-Methoxy-4-hydroxyphenylacetaldehyde + NADP+ + H2O <=> Homovanillate + NADPH + H+ (R04889, EC 1.2.1.5). Catalysed by aldehyde dehydrogenase (NAD(P)+): ALDH3B1.
- gamma-L-Glutamyl-L-cysteine <=> 5-Oxoproline + L-Cysteine (R02743, EC 4.3.2.9). Catalysed by gamma-glutamylcyclotransferase: GGCT (114607207).
- 5-Oxoproline <=> L-Glutamate. ATP + 5-Oxoproline + 2 H2O <=> ADP + Orthophosphate + L-Glutamate (R00251, EC 3.5.2.9). Catalysed by 5-oxoprolinase (ATP-hydrolysing): OPLAH (114600118).
- Propanoate <=> Propanoyl-CoA. ATP + Propanoate + CoA <=> AMP + Diphosphate + Propanoyl-CoA (R00925, EC 6.2.1.1, 6.2.1.17). Catalysed by acetyl-CoA synthetase: 114592008, ACSS1, ACSS2; propionyl-CoA synthetase: ACSS3 (114605442).
- D-Tagatose 6-phosphate <=> D-Tagatose 1,6-bisphosphate. D-Tagatose 6-phosphate + ATP <=> D-Tagatose 1,6-bisphosphate + ADP (R03236, EC 2.7.1.11). Catalysed by 6-phosphofructokinase 1: PFKM, PFKL, PFKP.
- D-Tagatose 6-phosphate <=> D-Tagatose 1,6-bisphosphate. CTP + D-Tagatose 6-phosphate <=> CDP + D-Tagatose 1,6-bisphosphate (R03237, EC 2.7.1.11). Catalysed by 6-phosphofructokinase 1: PFKM, PFKL, PFKP.
- D-Tagatose 6-phosphate <=> D-Tagatose 1,6-bisphosphate. UTP + D-Tagatose 6-phosphate <=> UDP + D-Tagatose 1,6-bisphosphate (R03238, EC 2.7.1.11). Catalysed by 6-phosphofructokinase 1: PFKM, PFKL, PFKP.
- D-Tagatose 6-phosphate <=> D-Tagatose 1,6-bisphosphate. ITP + D-Tagatose 6-phosphate <=> IDP + D-Tagatose 1,6-bisphosphate (R03239, EC 2.7.1.11). Catalysed by 6-phosphofructokinase 1: PFKM, PFKL, PFKP.
- D-myo-Inositol 1,4,5-trisphosphate <=> 1D-myo-Inositol 1,4-bisphosphate. D-myo-Inositol 1,4,5-trisphosphate + H2O <=> 1D-myo-Inositol 1,4-bisphosphate + Orthophosphate (R03394, EC 3.1.3.56). Catalysed by inositol polyphosphate 5-phosphatase INPP5A: INPP5A; inositol polyphosphate 5-phosphatase INPP5J/K: INPP5K, INPP5J.
- 1D-myo-Inositol 1,4-bisphosphate <=> myo-Inositol 4-phosphate. 1D-myo-Inositol 1,4-bisphosphate + H2O <=> myo-Inositol 4-phosphate + Orthophosphate (R03393, EC 3.1.3.57). Catalysed by inositol polyphosphate 1-phosphatase: INPP1.
- myo-Inositol 4-phosphate <=> myo-Inositol. myo-Inositol 4-phosphate + H2O <=> myo-Inositol + Orthophosphate (R01186, EC 3.1.3.25). Catalysed by myo-inositol-1(or 4)-monophosphatase: IMPA1, IMPA2.
- D-myo-Inositol 1,4,5-trisphosphate <=> 1D-myo-Inositol 1,3,4,5-tetrakisphosphate. 1D-myo-Inositol 1,3,4,5-tetrakisphosphate + H2O <=> D-myo-Inositol 1,4,5-trisphosphate + Orthophosphate (R03434, EC 3.1.3.62). Catalysed by multiple inositol-polyphosphate phosphatase / 2,3-bisphosphoglycerate 3-phosphatase: MINPP1.
- 1D-myo-Inositol 1,3,4,5-tetrakisphosphate <=> 1D-myo-Inositol 1,3,4-trisphosphate. ATP + 1D-myo-Inositol 1,3,4-trisphosphate <=> ADP + 1D-myo-Inositol 1,3,4,5-tetrakisphosphate (R03428, EC 2.7.1.159). Catalysed by inositol-1,3,4-trisphosphate 5/6-kinase / inositol-tetrakisphosphate 1-kinase: ITPK1.
- D-myo-Inositol 1,4,5-trisphosphate <=> 1D-myo-Inositol 1,4,5,6-tetrakisphosphate. ATP + D-myo-Inositol 1,4,5-trisphosphate <=> ADP + 1D-myo-Inositol 1,4,5,6-tetrakisphosphate (R05800, EC 2.7.1.151). Catalysed by inositol-polyphosphate multikinase: IPMK.
- 1D-myo-Inositol 1,4,5,6-tetrakisphosphate <=> 1D-myo-Inositol 1,3,4,5,6-pentakisphosphate. ATP + 1D-myo-Inositol 1,4,5,6-tetrakisphosphate <=> ADP + 1D-myo-Inositol 1,3,4,5,6-pentakisphosphate (R05801, EC 2.7.1.151). Catalysed by inositol-polyphosphate multikinase: IPMK.
- Putrescine <=> 4-Aminobutyraldehyde. Putrescine + Oxygen + H2O <=> 4-Aminobutyraldehyde + Ammonia + Hydrogen peroxide (R01151, EC 1.4.3.22). Catalysed by diamine oxidase: AOC1, 114607667.
- 4-Aminobutyraldehyde <=> 4-Aminobutanoate. 4-Aminobutyraldehyde + NADP+ + H2O <=> 4-Aminobutanoate + NADPH + H+ (R01986, EC 1.2.1.3). Catalysed by aldehyde dehydrogenase (NAD+): ALDH3A2, ALDH2, ALDH16A1; aldehyde dehydrogenase family 9 member A1: ALDH9A1; aldehyde dehydrogenase family 7 member A1: ALDH7A1, 114606885.
- 4-Aminobutyraldehyde <=> 4-Aminobutanoate. 4-Aminobutyraldehyde + NAD+ + H2O <=> 4-Aminobutanoate + NADH + H+ (R02549, EC 1.2.1.3). Catalysed by aldehyde dehydrogenase (NAD+): ALDH3A2, ALDH2, ALDH16A1; aldehyde dehydrogenase family 9 member A1: ALDH9A1; aldehyde dehydrogenase family 7 member A1: ALDH7A1, 114606885.
- N-Methylputrescine <=> 1-Methylpyrrolinium. N-Methylputrescine + Oxygen + H+ <=> 1-Methylpyrrolinium + Hydrogen peroxide + Ammonia (R04027, EC 1.4.3.21). Catalysed by primary-amine oxidase: 114581941, AOC2, 114598145.
- Putrescine <=> N-Acetylputrescine. Acetyl-CoA + Putrescine <=> CoA + N-Acetylputrescine (R01154, EC 2.3.1.57). Catalysed by diamine N-acetyltransferase: 114581888, 114582313, 114582414, 114582596, SATL1 (114589574), SAT1 (114596216), 114608090.
- Spermidine <=> Spermine. S-Adenosylmethioninamine + Spermidine <=> 5'-Methylthioadenosine + Spermine (R02869, EC 2.5.1.22). Catalysed by spermine synthase: SMS (114596224).
- 5-Hydroxy-L-tryptophan <=> 5-Hydroxy-N-formylkynurenine. 5-Hydroxy-L-tryptophan + Oxygen <=> 5-Hydroxy-N-formylkynurenine (R02702, EC 1.13.11.52). Catalysed by indoleamine 2,3-dioxygenase: 114585055.
- 5-Hydroxy-N-formylkynurenine <=> 5-Hydroxykynurenine. 5-Hydroxy-N-formylkynurenine + H2O <=> 5-Hydroxykynurenine + Formate (R04911, EC 3.5.1.9). Catalysed by arylformamidase: AFMID.
- L-Noradrenaline <=> 3,4-Dihydroxymandelaldehyde. L-Noradrenaline + H2O + Oxygen <=> 3,4-Dihydroxymandelaldehyde + Ammonia + Hydrogen peroxide (R02532, EC 1.4.3.4). Catalysed by monoamine oxidase: MAOB, 114596153.
- 3,4-Dihydroxymandelaldehyde <=> L-Adrenaline. L-Adrenaline + H2O + Oxygen <=> 3,4-Dihydroxymandelaldehyde + Methylamine + Hydrogen peroxide (R02919, EC 1.4.3.4). Catalysed by monoamine oxidase: MAOB, 114596153.
- L-Adrenaline <=> L-Metanephrine. S-Adenosyl-L-methionine + L-Adrenaline <=> S-Adenosyl-L-homocysteine + L-Metanephrine (R02920, EC 2.1.1.6). Catalysed by catechol O-methyltransferase: COMT, 114595274.
- L-Metanephrine <=> 3-Methoxy-4-hydroxyphenylglycolaldehyde. L-Metanephrine + H2O + Oxygen <=> 3-Methoxy-4-hydroxyphenylglycolaldehyde + Hydrogen peroxide + Methylamine (R04894, EC 1.4.3.4). Catalysed by monoamine oxidase: MAOB, 114596153.
- 3-Methoxy-4-hydroxyphenylglycolaldehyde <=> 3-Methoxy-4-hydroxymandelate. 3-Methoxy-4-hydroxyphenylglycolaldehyde + NAD+ + H2O <=> 3-Methoxy-4-hydroxymandelate + NADH + H+ (R04891, EC 1.2.1.5). Catalysed by aldehyde dehydrogenase (NAD(P)+): ALDH3B1.
- 3-Methoxy-4-hydroxyphenylglycolaldehyde <=> 3-Methoxy-4-hydroxymandelate. 3-Methoxy-4-hydroxyphenylglycolaldehyde + NADP+ + H2O <=> 3-Methoxy-4-hydroxymandelate + NADPH + H+ (R04892, EC 1.2.1.5). Catalysed by aldehyde dehydrogenase (NAD(P)+): ALDH3B1.
- 3,4-Dihydroxymandelaldehyde <=> 3,4-Dihydroxyphenylethyleneglycol. 3,4-Dihydroxyphenylethyleneglycol + NAD+ <=> 3,4-Dihydroxymandelaldehyde + NADH + H+ (R04880, EC 1.1.1.1). Catalysed by S-(hydroxymethyl)glutathione dehydrogenase / alcohol dehydrogenase: 114603909; alcohol dehydrogenase 1/7: 114591404, 114603910, 114603912, 114603913, 114603914; alcohol dehydrogenase 4: 114603919.
- 3,4-Dihydroxyphenylethyleneglycol <=> 3-Methoxy-4-hydroxyphenylethyleneglycol. S-Adenosyl-L-methionine + 3,4-Dihydroxyphenylethyleneglycol <=> S-Adenosyl-L-homocysteine + 3-Methoxy-4-hydroxyphenylethyleneglycol (R04881, EC 2.1.1.6). Catalysed by catechol O-methyltransferase: COMT, 114595274.
- 3,4-Dihydroxymandelaldehyde <=> 3,4-Dihydroxymandelate. 3,4-Dihydroxymandelaldehyde + NAD+ + H2O <=> 3,4-Dihydroxymandelate + NADH + H+ (R04882, EC 1.2.1.5). Catalysed by aldehyde dehydrogenase (NAD(P)+): ALDH3B1.
- 3,4-Dihydroxymandelate <=> 3-Methoxy-4-hydroxymandelate. S-Adenosyl-L-methionine + 3,4-Dihydroxymandelate <=> S-Adenosyl-L-homocysteine + 3-Methoxy-4-hydroxymandelate (R04887, EC 2.1.1.6). Catalysed by catechol O-methyltransferase: COMT, 114595274.
- 3,4-Dihydroxymandelaldehyde <=> 3,4-Dihydroxymandelate. 3,4-Dihydroxymandelaldehyde + NADP+ + H2O <=> 3,4-Dihydroxymandelate + NADPH + H+ (R04883, EC 1.2.1.5). Catalysed by aldehyde dehydrogenase (NAD(P)+): ALDH3B1.
- L-Noradrenaline <=> L-Normetanephrine. S-Adenosyl-L-methionine + L-Noradrenaline <=> S-Adenosyl-L-homocysteine + L-Normetanephrine (R02534, EC 2.1.1.6). Catalysed by catechol O-methyltransferase: COMT, 114595274.
- L-Normetanephrine <=> 3-Methoxy-4-hydroxyphenylglycolaldehyde. L-Normetanephrine + H2O + Oxygen <=> 3-Methoxy-4-hydroxyphenylglycolaldehyde + Ammonia + Hydrogen peroxide (R04893, EC 1.4.3.4). Catalysed by monoamine oxidase: MAOB, 114596153.
- L-Glutamate 5-semialdehyde <=> L-Glutamate. L-Glutamate 5-semialdehyde + NAD+ + H2O <=> L-Glutamate + NADH + H+ (R00245, EC 1.2.1.88). Catalysed by 1-pyrroline-5-carboxylate dehydrogenase: ALDH4A1.
- 3'-Phosphoadenylyl sulfate <=> Adenylyl sulfate. 3'-Phosphoadenylyl sulfate + H2O <=> Adenylyl sulfate + Orthophosphate (R00508, EC 3.1.3.7). Catalysed by 3'(2'), 5'-bisphosphate nucleotidase: BPNT1 (114594654); Golgi-resident PAP phosphatase: BPNT2 (114607226).
- D-Galactose <=> Galactitol. D-Galactose + NADH + H+ <=> Galactitol + NAD+ (R01093, EC 1.1.1.21). Catalysed by aldehyde reductase: 114605229.
- D-Galactose <=> Galactitol. D-Galactose + NADPH + H+ <=> Galactitol + NADP+ (R01095, EC 1.1.1.21). Catalysed by aldehyde reductase: 114605229.
- UDP-alpha-D-galactose <=> Lactose. UDP-alpha-D-galactose + D-Glucose <=> UDP + Lactose (R00503, EC 2.4.1.22). Catalysed by beta-1,4-galactosyltransferase 1: B4GALT1; beta-1,4-galactosyltransferase 2: B4GALT2.
- Lactose <=> alpha-D-Glucose + D-Galactose. Lactose + H2O <=> alpha-D-Glucose + D-Galactose (R01678, EC 3.2.1.108, 3.2.1.23). Catalysed by lactase-phlorizin hydrolase: LCT (114604625); beta-galactosidase: GLB1.
- Raffinose <=> Sucrose. Raffinose + H2O <=> D-Galactose + Sucrose (R01103, EC 3.2.1.22). Catalysed by alpha-galactosidase: GLA (114589201).
- Melibiose <=> D-Glucose. Melibiose + H2O <=> D-Galactose + D-Glucose (R01101, EC 3.2.1.22). Catalysed by alpha-galactosidase: GLA.
- D-Gal alpha 1->6D-Gal alpha 1->6D-Glucose <=> D-Galactose. D-Gal alpha 1->6D-Gal alpha 1->6D-Glucose + H2O <=> D-Galactose + Melibiose (R05549, EC 3.2.1.22). Catalysed by alpha-galactosidase: GLA.
- Raffinose <=> Stachyose. Stachyose + H2O <=> Raffinose + D-Galactose (R03634, EC 3.2.1.22). Catalysed by alpha-galactosidase: GLA.
- 1-Alkyl-2-acylglycerol <=> 1-Alkyl-2-acylglycerophosphoethanolamine. CDP-ethanolamine + 1-Alkyl-2-acylglycerol <=> CMP + 1-Alkyl-2-acylglycerophosphoethanolamine (R06364, EC 2.7.8.1). Catalysed by ethanolaminephosphotransferase: SELENOI; choline/ethanolamine phosphotransferase: CEPT1.
- sn-Glycerol 3-phosphate <=> Glycerone phosphate. sn-Glycerol 3-phosphate + NAD+ <=> Glycerone phosphate + NADH + H+ (R00842, EC 1.1.1.8). Catalysed by glycerol-3-phosphate dehydrogenase (NAD+): GPD1 (114586891), 114604108, GPD1L (114607375).
- sn-Glycerol 3-phosphate <=> Glycerol. ATP + Glycerol <=> ADP + sn-Glycerol 3-phosphate (R00847, EC 2.7.1.30). Catalysed by glycerol kinase: GK (114596195).
- sn-Glycerol 3-phosphate <=> Glycerone phosphate. sn-Glycerol 3-phosphate + FAD <=> Glycerone phosphate + FADH2 (R00848, EC 1.1.5.3). Catalysed by glycerol-3-phosphate dehydrogenase: GPD2 (114605206).
- Acylglycerone phosphate <=> O-Alkylglycerone phosphate. Acylglycerone phosphate + Long-chain alcohol <=> O-Alkylglycerone phosphate + Long-chain acid anion (R04311, EC 2.5.1.26). Catalysed by alkyldihydroxyacetonephosphate synthase: AGPS (114606422).
- 1-Alkyl-2-acetyl-sn-glycerol <=> 2-Acetyl-1-alkyl-sn-glycero-3-phosphocholine. CDP-choline + 1-Alkyl-2-acetyl-sn-glycerol <=> CMP + 2-Acetyl-1-alkyl-sn-glycero-3-phosphocholine (R04321, EC 2.7.8.2). Catalysed by diacylglycerol cholinephosphotransferase: CHPT1; choline/ethanolamine phosphotransferase: CEPT1.
- 2-Acetyl-1-alkyl-sn-glycero-3-phosphocholine <=> 1-Organyl-2-lyso-sn-glycero-3-phosphocholine. Acetyl-CoA + 1-Organyl-2-lyso-sn-glycero-3-phosphocholine <=> CoA + 2-Acetyl-1-alkyl-sn-glycero-3-phosphocholine (R03437, EC 2.3.1.67). Catalysed by lysophosphatidylcholine acyltransferase / lyso-PAF acetyltransferase: LPCAT1 (114601052), LPCAT2 (114602201); lysophospholipid acyltransferase: LPCAT4 (114581604).
- 1-Organyl-2-lyso-sn-glycero-3-phosphocholine <=> 1-Radyl-2-acyl-sn-glycero-3-phosphocholine. Acyl-CoA + 1-Organyl-2-lyso-sn-glycero-3-phosphocholine <=> CoA + 1-Radyl-2-acyl-sn-glycero-3-phosphocholine (R03438, EC 2.3.1.23). Catalysed by lysophosphatidylcholine acyltransferase / lyso-PAF acetyltransferase: LPCAT1, LPCAT2.
- 1-Organyl-2-lyso-sn-glycero-3-phosphocholine <=> 1-Radyl-2-acyl-sn-glycero-3-phosphocholine. 1-Radyl-2-acyl-sn-glycero-3-phosphocholine + H2O <=> 1-Organyl-2-lyso-sn-glycero-3-phosphocholine + Carboxylate (R07387, EC 3.1.1.4). Catalysed by secretory phospholipase A2: PLA2G10, PROCA1, PLA2G3, PLA2G1B, 114595831, PLA2G12B, 114602319, 114602320, 114602934, 114602936, 114602953, PLA2G12A; phospholipase B1, membrane-associated: PLB1; cytosolic phospholipase A2: 114581922, 114582080, 114582346, 114582772, 114582942, 114584040, 114585925, 114588340, 114589436, 114594233, 114594260, 114594270, 114594287, PLA2G4F, PLA2G4A; HRAS-like suppressor 3: 114586303, 114586305.
- 2-Acetyl-1-alkyl-sn-glycero-3-phosphocholine <=> 1-Organyl-2-lyso-sn-glycero-3-phosphocholine. 2-Acetyl-1-alkyl-sn-glycero-3-phosphocholine + H2O <=> 1-Organyl-2-lyso-sn-glycero-3-phosphocholine + Acetate (R04452, EC 3.1.1.47). Catalysed by platelet-activating factor acetylhydrolase: PLA2G7 (114593473), PAFAH2 (114601549), PAFAH2 (114601550); platelet-activating factor acetylhydrolase IB subunit alpha: PAFAH1B1 (114585781); platelet-activating factor acetylhydrolase IB subunit beta/gamma: PAFAH1B2 (114585933), PAFAH1B3 (114603379).
- 1,2-Diacyl-sn-glycerol <=> Phosphatidate. ATP + 1,2-Diacyl-sn-glycerol <=> ADP + Phosphatidate (R02240, EC 2.7.1.107). Catalysed by diacylglycerol kinase (ATP): DGKE (114587312), DGKA (114587714), DGKQ (114587919), DGKZ (114596017), DGKD (114597652), DGKG (114597697), DGKH (114601069), DGKI (114605457), DGKB (114607463).
- N-Acetyl-D-glucosamine 6-phosphate <=> D-Glucosamine 6-phosphate. N-Acetyl-D-glucosamine 6-phosphate + H2O <=> D-Glucosamine 6-phosphate + Acetate (R02059, EC 3.5.1.25). Catalysed by N-acetylglucosamine-6-phosphate deacetylase: AMDHD2 (114583923).
- cis-4-Hydroxy-D-proline <=> 1-Pyrroline-4-hydroxy-2-carboxylate. cis-4-Hydroxy-D-proline + Oxygen <=> 1-Pyrroline-4-hydroxy-2-carboxylate + Hydrogen peroxide (R04221, EC 1.4.3.3). Catalysed by D-amino-acid oxidase: DAO.
- 3-(Methylthio)propanoate <=> 1,2-Dihydroxy-5-(methylthio)pent-1-en-3-one. 1,2-Dihydroxy-5-(methylthio)pent-1-en-3-one + Oxygen <=> 3-(Methylthio)propanoate + Formate + CO (R07363, EC 1.13.11.53). Catalysed by 1,2-dihydroxy-3-keto-5-methylthiopentene dioxygenase: ADI1.
- Ethylene oxide <=> Ethylene glycol. Ethylene oxide + H2O <=> Ethylene glycol (R05842, EC 3.3.2.10). Catalysed by soluble epoxide hydrolase / lipid-phosphate phosphatase: EPHX2 (114594946).
- Phytic acid <=> 1-Diphosinositol pentakisphosphate. ATP + Phytic acid <=> ADP + 1-Diphosinositol pentakisphosphate (R05799, EC 2.7.4.24). Catalysed by inositol-hexakisphosphate/diphosphoinositol-pentakisphosphate 1-kinase: PPIP5K1 (114584122), PPIP5K2 (114606874).
- 1-Diphosinositol pentakisphosphate <=> 1D-myo-Inositol 1,5-bis(diphosphate) 2,3,4,6-tetrakisphosphate. ATP + 1-Diphosinositol pentakisphosphate <=> ADP + 1D-myo-Inositol 1,5-bis(diphosphate) 2,3,4,6-tetrakisphosphate (R10548, EC 2.7.4.21). Catalysed by inositol-hexakisphosphate 5-kinase: IP6K1 (114591483), IP6K2 (114591712), IP6K3 (114599229).
- Phytic acid <=> 5-PP-InsP5. ATP + Phytic acid <=> ADP + 5-PP-InsP5 (R09087, EC 2.7.4.21). Catalysed by inositol-hexakisphosphate 5-kinase: IP6K1, IP6K2, IP6K3.
- 5-PP-InsP5 <=> 1D-myo-Inositol 1,5-bis(diphosphate) 2,3,4,6-tetrakisphosphate. ATP + 5-PP-InsP5 <=> ADP + 1D-myo-Inositol 1,5-bis(diphosphate) 2,3,4,6-tetrakisphosphate (R08964, EC 2.7.4.24). Catalysed by inositol-hexakisphosphate/diphosphoinositol-pentakisphosphate 1-kinase: PPIP5K1, PPIP5K2.
- Calcidiol <=> Secalciferol. Calcidiol + 2 Reduced adrenal ferredoxin + 2 H+ + Oxygen <=> Secalciferol + 2 Oxidized adrenal ferredoxin + H2O (R09516, EC 1.14.15.16). Catalysed by vitamin D3 24-hydroxylase: CYP24A1 (114599654).
- Calcitriol <=> Calcitetrol. Calcitriol + 2 Reduced adrenal ferredoxin + 2 H+ + Oxygen <=> Calcitetrol + 2 Oxidized adrenal ferredoxin + H2O (R09515, EC 1.14.15.16). Catalysed by vitamin D3 24-hydroxylase: CYP24A1.
- 1-Acylglycerol <=> 1-Acyl-sn-glycerol 3-phosphate. ATP + 1-Acylglycerol <=> ADP + 1-Acyl-sn-glycerol 3-phosphate (R02757, EC 2.7.1.94). Catalysed by acylglycerol kinase: AGK (114605105).
- 1-Acylglycerol <=> 1,2-Diacyl-sn-glycerol. Acyl-CoA + 1-Acylglycerol <=> CoA + 1,2-Diacyl-sn-glycerol (R03755, EC 2.3.1.22). Catalysed by 2-acylglycerol O-acyltransferase 3: 114582882, 114582883, 114582884, 114583635; 2-acylglycerol O-acyltransferase 2: 114582565, MOGAT2 (114595552); 2-acylglycerol O-acyltransferase 1: MOGAT1 (114597794).
- 1-Acylglycerol <=> 1,2-Diacyl-sn-glycerol. 2,3-Dehydroacyl-CoA + 1-Acylglycerol <=> CoA + 1,2-Diacyl-sn-glycerol (R03756, EC 2.3.1.22). Catalysed by 2-acylglycerol O-acyltransferase 3: 114582882, 114582883, 114582884, 114583635; 2-acylglycerol O-acyltransferase 2: 114582565, MOGAT2; 2-acylglycerol O-acyltransferase 1: MOGAT1.
- Lactosylceramide <=> Globotriaosylceramide. H2O + Globotriaosylceramide <=> D-Galactose + Lactosylceramide (R05961, EC 3.2.1.22). Catalysed by alpha-galactosidase: GLA.
- Globotriaosylceramide <=> Globoside. H2O + Globoside <=> N-Acetyl-D-galactosamine + Globotriaosylceramide (R05963, EC 3.2.1.52). Catalysed by hexosaminidase: HEXA, HEXB.
- Globoside <=> Galactosylgloboside. UDP-D-galactose + Globoside <=> UDP + Galactosylgloboside (R05964, EC 2.4.1.-). Catalysed by beta-1,3-galactosyltransferase 5: B3GALT5.
- Galactosylgloboside <=> Monosialylgalactosylgloboside. CMP-N-acetylneuraminate + Galactosylgloboside <=> CMP + Monosialylgalactosylgloboside (R05967, EC 2.4.3.2). Catalysed by beta-galactoside alpha-2,3-sialyltransferase (sialyltransferase 4A): ST3GAL1; beta-galactoside alpha-2,3-sialyltransferase (sialyltransferase 4B): ST3GAL2.

The pathway described above: Metabolic pathways - Podarcis muralis (common wall lizard)
KEGG pathway pmua01100
